Cardiolipin Biosynthesis CL(13:0/a-15:0/17:0/i-19:0) (SMP0196481)

Organism: Homo sapiens
Category: Metabolite Pathway / Metabolic

Summary:
Cardiolipin (CL) is an important component of the inner mitochondrial membrane where it constitutes about 20% of the total lipid composition. It is essential for the optimal function of numerous enzymes that are involved in mitochondrial energy metabolism (Wikipedia). Cardiolipin biosynthesis occurs mainly in the mitochondria, but there also exists an alternative synthesis route for CDP-diacylglycerol that takes place in the endoplasmic reticulum. This second route may supplement this pathway. All membrane-localized enzymes are coloured dark green in the image. First, dihydroxyacetone phosphate (or glycerone phosphate) from glycolysis is used by the cytosolic enzyme glycerol-3-phosphate dehydrogenase [NAD(+)] to synthesize sn-glycerol 3-phosphate. Second, the mitochondrial outer membrane enzyme glycerol-3-phosphate acyltransferase esterifies an acyl-group to the sn-1 position of sn-glycerol 3-phosphate to form 1-acyl-sn-glycerol 3-phosphate (lysophosphatidic acid or LPA). Third, the enzyme 1-acyl-sn-glycerol-3-phosphate acyltransferase converts LPA into phosphatidic acid (PA or 1,2-diacyl-sn-glycerol 3-phosphate) by esterifying an acyl-group to the sn-2 position of the glycerol backbone. PA is then transferred to the inner mitochondrial membrane to continue cardiolipin synthesis. Fourth, magnesium-dependent phosphatidate cytidylyltransferase catalyzes the conversion of PA into CDP-diacylglycerol. Fifth, CDP-diacylglycerol--glycerol-3-phosphate 3-phosphatidyltransferase synthesizes phosphatidylglycerophosphate (PGP). Sixth, phosphatidylglycerophosphatase and protein-tyrosine phosphatase dephosphorylates PGP to form phosphatidylglycerol (PG). Last, cardiolipin synthase catalyzes the synthesis of cardiolipin by transferring a phosphatidyl group from a second CDP-diacylglycerol to PG. It requires a divalent metal cation cofactor.

References:
PMID 16678169, PMID 21173190, PMID 22409430, PMID 18238778, PMID 16460752, PMID 24549054, PMID 7772607, PMID 14702039, PMID 17974005